A KEGG organism pathway
Organism: Bifidobacterium breve UCC2003 (Prokaryotes > Bacteria > Actinomycetota > Bifidobacterium)
Genes are placed on KEGG's reference pathway by orthology. The organism may not use every step.

[Genes]
- rlpA (Bbr_1726): large subunit ribosomal protein L1 [K02863]
- rplJ (Bbr_1676): large subunit ribosomal protein L10 [K02864]
- rplK (Bbr_1727): large subunit ribosomal protein L11 [K02867]
- rplN (Bbr_1631): large subunit ribosomal protein L14 [K02874]
- rplO (Bbr_1622): large subunit ribosomal protein L15 [K02876]
- rplP (Bbr_1634): large subunit ribosomal protein L16 [K02878]
- rplQ (Bbr_1614): large subunit ribosomal protein L17 [K02879]
- rplR (Bbr_1625): large subunit ribosomal protein L18 [K02881]
- rplT (Bbr_1228): large subunit ribosomal protein L20 [K02887]
- rplU (Bbr_1736): large subunit ribosomal protein L21 [K02888]
- rplV (Bbr_1636): large subunit ribosomal protein L22 [K02890]
- rplW (Bbr_1639): large subunit ribosomal protein L23 [K02892]
- rplX (Bbr_1630): large subunit ribosomal protein L24 [K02895]
- rplY (Bbr_0926): large subunit ribosomal protein L25 [K02897]
- rpmA (Bbr_1735): large subunit ribosomal protein L27 [K02899]
- rpmB (Bbr_1709): large subunit ribosomal protein L28 [K02902]
- rpmC (Bbr_1633): large subunit ribosomal protein L29 [K02904]
- rplC (Bbr_1641): large subunit ribosomal protein L3 [K02906]
- rpmD (Bbr_1623): large subunit ribosomal protein L30 [K02907]
- rpmE2 (Bbr_1482): large subunit ribosomal protein L31 [K02909]
- rpmF (Bbr_0393): large subunit ribosomal protein L32 [K02911]
- rpmG (Bbr_1667): large subunit ribosomal protein L33 [K02913]
- rpmH (Bbr_1926): large subunit ribosomal protein L34 [K02914]
- rpmI (Bbr_1229): large subunit ribosomal protein L35 [K02916]
- rpmJ (Bbr_1618): large subunit ribosomal protein L36 [K02919]
- rplD (Bbr_1640): large subunit ribosomal protein L4 [K02926]
- rplE (Bbr_1629): large subunit ribosomal protein L5 [K02931]
- rplL (Bbr_1675): large subunit ribosomal protein L7/L12 [K02935]
- rplI (Bbr_0257): large subunit ribosomal protein L9 [K02939]
- rpsA (Bbr_0753): small subunit ribosomal protein S1 [K02945]
- rpsK (Bbr_1616): small subunit ribosomal protein S11 [K02948]
- rpsL (Bbr_0604): small subunit ribosomal protein S12 [K02950]
- rpsM (Bbr_1617): small subunit ribosomal protein S13 [K02952]
- rpsN (Bbr_1628): small subunit ribosomal protein S14 [K02954]
- rpsO (Bbr_0370): small subunit ribosomal protein S15 [K02956]
- rpsP (Bbr_0381): small subunit ribosomal protein S16 [K02959]
- rpsQ (Bbr_1632): small subunit ribosomal protein S17 [K02961]
- rpsR (Bbr_0256): small subunit ribosomal protein S18 [K02963]
- rpsS (Bbr_1637): small subunit ribosomal protein S19 [K02965]
- rpsB (Bbr_1105): small subunit ribosomal protein S2 [K02967]
- rpsC (Bbr_1635): small subunit ribosomal protein S3 [K02982]
- rpsD (Bbr_0888): small subunit ribosomal protein S4 [K02986]
- rpsE (Bbr_1624): small subunit ribosomal protein S5 [K02988]
- rpsF (Bbr_0254): small subunit ribosomal protein S6 [K02990]
- rpsG (Bbr_0605): small subunit ribosomal protein S7 [K02992]
- rpsH (Bbr_1627): small subunit ribosomal protein S8 [K02994]
- rpsI (Bbr_1648): small subunit ribosomal protein S9 [K02996]

The pathway described above: Ribosome - Bifidobacterium breve UCC2003
KEGG pathway bbru03010
Class: Genetic Information Processing > Translation
